Carbon metabolism - Strongylocentrotus purpuratus (purple sea urchin)
KEGG pathway spu01200
Organism: Strongylocentrotus purpuratus (purple sea urchin) (Eukaryotes > Animals > other Deuterostomes > Echinoderms)
The steps and any description are KEGG's general ones. This genome's genes are matched to them by orthology.
Class: Pathway map

Carbon metabolism is the most basic aspect of life. This map presents an overall view of central carbon metabolism, where the number of carbons is shown for each compound denoted by a circle, excluding a cofactor (CoA, CoM, THF, or THMPT) that is replaced by an asterisk. The map contains carbon utilization pathways of glycolysis (map00010), pentose phosphate pathway (map00030), and citrate cycle (map00020), and six known carbon fixation pathways (map00710 and map00720) as well as some pathways of methane metabolism (map00680). The six carbon fixation pathways are: (1) reductive pentose phosphate cycle (Calvin cycle) in plants and cyanobacteria that perform oxygenic photosynthesis, (2) reductive citrate cycle in photosynthetic green sulfur bacteria and some chemolithoautotrophs, (3) 3-hydroxypropionate bi-cycle in photosynthetic green nonsulfur bacteria, two variants of 4-hydroxybutyrate pathways in Crenarchaeota called (4) hydroxypropionate-hydroxybutyrate cycle and (5) dicarboxylate-hydroxybutyrate cycle, and (6) reductive acetyl-CoA pathway in methanogenic bacteria.

## Pentose phosphate pathway (Pentose phosphate cycle) (module M00004, complete in this genome)
1) beta-D-Glucose 6-phosphate => D-Glucono-1,5-lactone 6-phosphate. beta-D-Glucose 6-phosphate + NADP+ <=> D-Glucono-1,5-lactone 6-phosphate + NADPH + H+ (R02736, EC 1.1.1.363, 1.1.1.49). Catalysed by glucose-6-phosphate 1-dehydrogenase: g6pd (764148); hexose-6-phosphate dehydrogenase: h6pd (590387). Alternatively: beta-D-Glucose 6-phosphate + NAD+ <=> D-Glucono-1,5-lactone 6-phosphate + NADH + H+ (R10907, EC 1.1.1.363). Catalysed by glucose-6-phosphate 1-dehydrogenase: g6pd.
2) D-Glucono-1,5-lactone 6-phosphate => 6-Phospho-D-gluconate. D-Glucono-1,5-lactone 6-phosphate + H2O <=> 6-Phospho-D-gluconate (R02035, EC 3.1.1.31). Catalysed by 6-phosphogluconolactonase: pgls (587057); hexose-6-phosphate dehydrogenase: h6pd.
3) 6-Phospho-D-gluconate => D-Ribulose 5-phosphate. 6-Phospho-D-gluconate + NADP+ <=> D-Ribulose 5-phosphate + CO2 + NADPH + H+ (R01528, EC 1.1.1.44). Catalysed by 6-phosphogluconate dehydrogenase: pgd (575941). Alternatively: 6-Phospho-D-gluconate + NAD+ <=> D-Ribulose 5-phosphate + CO2 + NADH + H+ (R10221, EC 1.1.1.343). Catalysed by 6-phosphogluconate dehydrogenase: pgd.
4) D-Ribulose 5-phosphate <=> D-Xylulose 5-phosphate (R01529, EC 5.1.3.1). Catalysed by ribulose-phosphate 3-epimerase: 588015.
5) From the product of step 3: D-Ribulose 5-phosphate <=> D-Ribose 5-phosphate. D-Ribose 5-phosphate <=> D-Ribulose 5-phosphate (R01056, EC 5.3.1.6). Catalysed by ribose 5-phosphate isomerase A: rpia (575803).
6) D-Ribose 5-phosphate + D-Xylulose 5-phosphate <=> Sedoheptulose 7-phosphate + D-Glyceraldehyde 3-phosphate. Sedoheptulose 7-phosphate + D-Glyceraldehyde 3-phosphate <=> D-Ribose 5-phosphate + D-Xylulose 5-phosphate (R01641, EC 2.2.1.1). Catalysed by transketolase: 576207.
7) Sedoheptulose 7-phosphate + D-Glyceraldehyde 3-phosphate <=> D-Erythrose 4-phosphate + D-Fructose 6-phosphate (R08575, EC 2.2.1.2). Catalysed by transaldolase: taldo1 (587780).
8) D-Erythrose 4-phosphate + D-Xylulose 5-phosphate <=> D-Fructose 6-phosphate + D-Glyceraldehyde 3-phosphate. D-Fructose 6-phosphate + D-Glyceraldehyde 3-phosphate <=> D-Erythrose 4-phosphate + D-Xylulose 5-phosphate (R01067, EC 2.2.1.1). Catalysed by transketolase: 576207.
9) D-Fructose 6-phosphate <=> alpha-D-Glucose 6-phosphate. alpha-D-Glucose 6-phosphate <=> D-Fructose 6-phosphate (R13199, EC 5.3.1.9). Catalysed by glucose-6-phosphate isomerase: 762939, 764863.
10) alpha-D-Glucose 6-phosphate <=> beta-D-Glucose 6-phosphate (R02739, EC 5.3.1.9). Catalysed by glucose-6-phosphate isomerase: 762939, 764863.

## Glycolysis (Embden-Meyerhof pathway), glucose => pyruvate (module M00001, complete in this genome)
1) alpha-D-Glucose => alpha-D-Glucose 6-phosphate. ATP + alpha-D-Glucose <=> ADP + alpha-D-Glucose 6-phosphate (R01786, EC 2.7.1.1). Catalysed by hexokinase: 581884, gck (594105). Alternatively: alpha-D-Glucose + ADP <=> alpha-D-Glucose 6-phosphate + AMP (R09085, EC 2.7.1.147). Catalysed by ADP-dependent glucokinase: adpgk (588810), 594179.
2) alpha-D-Glucose 6-phosphate <=> D-Fructose 6-phosphate. Reaction R13199 (762939, 764863), as in step 9 of module M00004.
3) D-Fructose 6-phosphate => D-Fructose 1,6-bisphosphate. ATP + D-Fructose 6-phosphate <=> ADP + D-Fructose 1,6-bisphosphate (R00756, EC 2.7.1.11). Catalysed by 6-phosphofructokinase 1: 548617.
4) D-Fructose 1,6-bisphosphate <=> Glycerone phosphate + D-Glyceraldehyde 3-phosphate (R01068, EC 4.1.2.13). Catalysed by fructose-bisphosphate aldolase, class I: 548623.
5) Glycerone phosphate <=> D-Glyceraldehyde 3-phosphate. D-Glyceraldehyde 3-phosphate <=> Glycerone phosphate (R01015, EC 5.3.1.1). Catalysed by triosephosphate isomerase (TIM): 115922580, 548616.
6) D-Glyceraldehyde 3-phosphate <=> 3-Phospho-D-glyceroyl phosphate. D-Glyceraldehyde 3-phosphate + Orthophosphate + NAD+ <=> 3-Phospho-D-glyceroyl phosphate + NADH + H+ (R01061, EC 1.2.1.12). Catalysed by glyceraldehyde 3-phosphate dehydrogenase (phosphorylating): 115918053, 578260.
7) 3-Phospho-D-glyceroyl phosphate <=> 3-Phospho-D-glycerate. ATP + 3-Phospho-D-glycerate <=> ADP + 3-Phospho-D-glyceroyl phosphate (R01512, EC 2.7.2.3). Catalysed by phosphoglycerate kinase: 100890751.
8) 3-Phospho-D-glycerate <=> 2-Phospho-D-glycerate. 2-Phospho-D-glycerate <=> 3-Phospho-D-glycerate (R01518, EC 5.4.2.12). Catalysed by 2,3-bisphosphoglycerate-independent phosphoglycerate mutase: 591606.
9) 2-Phospho-D-glycerate <=> Phosphoenolpyruvate. 2-Phospho-D-glycerate <=> Phosphoenolpyruvate + H2O (R00658, EC 4.2.1.11). Catalysed by enolase 1/2/3: 115918697, 579256; enolase 4: eno4 (583138).
10) Phosphoenolpyruvate => Pyruvate. ATP + Pyruvate <=> ADP + Phosphoenolpyruvate (R00200, EC 2.7.1.40). Catalysed by pyruvate kinase: 592628.

## Citrate cycle (TCA cycle, Krebs cycle) (module M00009, complete in this genome)
1) Acetyl-CoA + Oxaloacetate <=> Citrate. Citrate + CoA <=> Acetyl-CoA + H2O + Oxaloacetate (R00351, EC 2.3.3.1). Catalysed by citrate synthase: cs (590444).
2) Citrate => Isocitrate. Citrate <=> cis-Aconitate + H2O (R01325, EC 4.2.1.3). Catalysed by aconitate hydratase: aco2 (577783), aco1 (586198). Then: Isocitrate <=> cis-Aconitate + H2O (R01900, EC 4.2.1.3). Catalysed by aconitate hydratase: aco2, aco1. Alternatively: Citrate <=> Isocitrate (R01324, EC 4.2.1.3). Catalysed by aconitate hydratase: aco2, aco1.
3) Isocitrate => 2-Oxoglutarate. Isocitrate + NADP+ <=> Oxalosuccinate + NADPH + H+ (R01899, EC 1.1.1.42). Catalysed by isocitrate dehydrogenase: idh2 (580429), idh1 (581147). Then: Oxalosuccinate <=> 2-Oxoglutarate + CO2 (R00268, EC 1.1.1.42). Catalysed by isocitrate dehydrogenase: idh2, idh1. Alternatively: Isocitrate + NADP+ <=> 2-Oxoglutarate + CO2 + NADPH + H+ (R00267, EC 1.1.1.42). Catalysed by isocitrate dehydrogenase: idh2, idh1. Alternatively: Isocitrate + NAD+ <=> 2-Oxoglutarate + CO2 + NADH + H+ (R00709, EC 1.1.1.41). Catalysed by isocitrate dehydrogenase (NAD+): idh3g (578131), idh3b (584151), idh3a (587700).
4) 2-Oxoglutarate + Enzyme N6-(lipoyl)lysine => [Dihydrolipoyllysine-residue succinyltransferase] S-succinyldihydrolipoyllysine. 2-Oxoglutarate + Thiamin diphosphate <=> 3-Carboxy-1-hydroxypropyl-ThPP + CO2 (R00621, EC 1.2.4.2). Catalysed by 2-oxoglutarate dehydrogenase E1 component: 587800. Then: 3-Carboxy-1-hydroxypropyl-ThPP + Enzyme N6-(lipoyl)lysine <=> [Dihydrolipoyllysine-residue succinyltransferase] S-succinyldihydrolipoyllysine + Thiamin diphosphate (R03316, EC 1.2.4.2). Catalysed by 2-oxoglutarate dehydrogenase E1 component: 587800. Alternatively: 2-Oxoglutarate + Enzyme N6-(lipoyl)lysine <=> [Dihydrolipoyllysine-residue succinyltransferase] S-succinyldihydrolipoyllysine + CO2 (R01700, EC 1.2.4.2). Catalysed by 2-oxoglutarate dehydrogenase E1 component: 587800.
5) [Dihydrolipoyllysine-residue succinyltransferase] S-succinyldihydrolipoyllysine => Succinyl-CoA + Enzyme N6-(dihydrolipoyl)lysine. Succinyl-CoA + Enzyme N6-(dihydrolipoyl)lysine <=> CoA + [Dihydrolipoyllysine-residue succinyltransferase] S-succinyldihydrolipoyllysine (R02570, EC 2.3.1.61). Catalysed by 2-oxoglutarate dehydrogenase E2 component (dihydrolipoamide succinyltransferase): dlst (576084).
6) Enzyme N6-(dihydrolipoyl)lysine => Enzyme N6-(lipoyl)lysine. Enzyme N6-(dihydrolipoyl)lysine + NAD+ <=> Enzyme N6-(lipoyl)lysine + NADH + H+ (R07618, EC 1.8.1.4). Catalysed by dihydrolipoyl dehydrogenase: dld (577103).
7) Succinyl-CoA <=> Succinate. GTP + Succinate + CoA <=> GDP + Orthophosphate + Succinyl-CoA (R00432, EC 6.2.1.4). Catalysed by succinyl-CoA synthetase alpha subunit: 115924034, 581456; succinyl-CoA synthetase beta subunit: suclg2 (581428), sucla2 (581673). Alternatively: ITP + Succinate + CoA <=> IDP + Orthophosphate + Succinyl-CoA (R00727, EC 6.2.1.4). Catalysed by succinyl-CoA synthetase alpha subunit: 115924034, 581456; succinyl-CoA synthetase beta subunit: suclg2, sucla2.
8) Succinate <=> Fumarate. Quinone + Succinate <=> Hydroquinone + Fumarate (R02164, EC 1.3.5.1). Catalysed by succinate dehydrogenase (ubiquinone) flavoprotein subunit: sdha (580610); succinate dehydrogenase (ubiquinone) iron-sulfur subunit: 115918522, 589263; succinate dehydrogenase (ubiquinone) cytochrome b560 subunit: sdhc (577495); succinate dehydrogenase (ubiquinone) membrane anchor subunit: sdhd (588082).
9) Fumarate <=> (S)-Malate. (S)-Malate <=> Fumarate + H2O (R01082, EC 4.2.1.2). Catalysed by fumarate hydratase, class I: 105447566, 577019; fumarate hydratase, class II: fh (580992).
10) (S)-Malate <=> Oxaloacetate. (S)-Malate + NAD+ <=> Oxaloacetate + NADH + H+ (R00342, EC 1.1.1.37). Catalysed by malate dehydrogenase: mdh1 (591635); malate dehydrogenase: 115926793, 587163.

## Glycine cleavage system (module M00621, complete in this genome)
1) Glycine + Lipoylprotein <=> [Protein]-S8-aminomethyldihydrolipoyllysine + CO2 (R03425, EC 1.4.4.2). Catalysed by glycine cleavage system P protein (glycine dehydrogenase): gldc (578453).
2) [Protein]-S8-aminomethyldihydrolipoyllysine + Tetrahydrofolate <=> Dihydrolipoylprotein + 5,10-Methylenetetrahydrofolate + Ammonia (R04125, EC 2.1.2.10). Catalysed by glycine cleavage system T protein (aminomethyltransferase): amt (579900).
3) Dihydrolipoylprotein => Lipoylprotein. Dihydrolipoylprotein + NAD+ <=> Lipoylprotein + NADH + H+ (R03815, EC 1.8.1.4). Catalysed by dihydrolipoyl dehydrogenase: dld.
4) From the substrate of step 2: Glycine + Tetrahydrofolate => Ammonia + 5,10-Methylenetetrahydrofolate. Glycine + Tetrahydrofolate + NAD+ <=> 5,10-Methylenetetrahydrofolate + Ammonia + CO2 + NADH + H+ (R01221, EC 1.4.1.27). Catalysed by glycine cleavage system P protein (glycine dehydrogenase): gldc; dihydrolipoyl dehydrogenase: dld; glycine cleavage system T protein (aminomethyltransferase): amt; glycine cleavage system H protein: gcsh (576609).

## Serine biosynthesis, glycerate-3P => serine (module M00020, complete in this genome)
1) 3-Phospho-D-glycerate => 3-Phosphonooxypyruvate. 3-Phospho-D-glycerate + NAD+ <=> 3-Phosphonooxypyruvate + NADH + H+ (R01513, EC 1.1.1.95). Catalysed by D-3-phosphoglycerate dehydrogenase / 2-oxoglutarate reductase: phgdh (590971).
2) 3-Phosphonooxypyruvate => O-Phospho-L-serine. O-Phospho-L-serine + 2-Oxoglutarate <=> 3-Phosphonooxypyruvate + L-Glutamate (R04173, EC 2.6.1.52). Catalysed by phosphoserine aminotransferase: psat1 (580016).
3) O-Phospho-L-serine => L-Serine. O-Phospho-L-serine + H2O <=> L-Serine + Orthophosphate (R00582, EC 3.1.3.3). Catalysed by phosphoserine phosphatase: 115926729, 578165.

## Propanoyl-CoA metabolism, propanoyl-CoA => succinyl-CoA (module M00741, complete in this genome)
1) Propanoyl-CoA => (S)-Methylmalonyl-CoA. ATP + Propanoyl-CoA + HCO3- <=> ADP + Orthophosphate + (S)-Methylmalonyl-CoA (R01859, EC 6.4.1.3). Catalysed by propionyl-CoA carboxylase alpha subunit: pcca (582365); propionyl-CoA carboxylase beta subunit: pccb (592281).
2) (S)-Methylmalonyl-CoA => (R)-Methylmalonyl-CoA. (R)-Methylmalonyl-CoA <=> (S)-Methylmalonyl-CoA (R02765, EC 5.1.99.1). Catalysed by methylmalonyl-CoA/ethylmalonyl-CoA epimerase: mcee (576505).
3) (R)-Methylmalonyl-CoA <=> Succinyl-CoA (R00833, EC 5.4.99.2). Catalysed by methylmalonyl-CoA mutase: mmut (576452).

## Reductive pentose phosphate cycle (Calvin cycle) (module M00165, partly present)
1) CO2 + D-Ribulose 1,5-bisphosphate => 3-Phospho-D-glycerate. Reaction R00024. No gene is listed for this step.
2) 3-Phospho-D-glycerate <=> 3-Phospho-D-glyceroyl phosphate. Reaction R01512 (100890751), as in step 7 of module M00001.
3) 3-Phospho-D-glyceroyl phosphate <=> D-Glyceraldehyde 3-phosphate. Reaction R01061 (115918053, 578260), as in step 6 of module M00001.
4) D-Glyceraldehyde 3-phosphate <=> Glycerone phosphate. Reaction R01015 (115922580, 548616), as in step 5 of module M00001.
5) D-Glyceraldehyde 3-phosphate + Glycerone phosphate <=> D-Fructose 1,6-bisphosphate. Reaction R01068 (548623), as in step 4 of module M00001.
6) D-Fructose 1,6-bisphosphate => D-Fructose 6-phosphate. D-Fructose 1,6-bisphosphate + H2O <=> D-Fructose 6-phosphate + Orthophosphate (R00762, EC 3.1.3.11). Catalysed by fructose-1,6-bisphosphatase I: 577064, 588688.
7) D-Fructose 6-phosphate + D-Glyceraldehyde 3-phosphate <=> D-Erythrose 4-phosphate + D-Xylulose 5-phosphate. Reaction R01067 (576207), as in step 8 of module M00004.
8) D-Erythrose 4-phosphate + Glycerone phosphate => Sedoheptulose 1,7-bisphosphate. Sedoheptulose 1,7-bisphosphate <=> Glycerone phosphate + D-Erythrose 4-phosphate (R01829, EC 4.1.2.13). Catalysed by fructose-bisphosphate aldolase, class I: 548623.
9) From the product of step 7: D-Erythrose 4-phosphate + D-Fructose 6-phosphate <=> Sedoheptulose 7-phosphate + D-Glyceraldehyde 3-phosphate. Reaction R08575 (taldo1), as in step 7 of module M00004.
10) From the product of step 8: Sedoheptulose 1,7-bisphosphate => Sedoheptulose 7-phosphate. Reaction R01845. No gene is listed for this step.
11) Sedoheptulose 7-phosphate + D-Glyceraldehyde 3-phosphate <=> D-Ribose 5-phosphate + D-Xylulose 5-phosphate. Reaction R01641 (576207), as in step 6 of module M00004.
12) D-Ribose 5-phosphate <=> D-Ribulose 5-phosphate. Reaction R01056 (rpia), as in step 5 of module M00004.
13) From the product of step 11: D-Xylulose 5-phosphate <=> D-Ribulose 5-phosphate. Reaction R01529 (588015), as in step 4 of module M00004.
14) D-Ribulose 5-phosphate => D-Ribulose 1,5-bisphosphate. Reaction R01523. No gene is listed for this step.

## Photorespiration (module M00532, partly present)
1) D-Ribulose 1,5-bisphosphate => 2-Phosphoglycolate + 3-Phospho-D-glycerate. Reaction R03140. No gene is listed for this step.
2) 2-Phosphoglycolate => Glycolate. 2-Phosphoglycolate + H2O <=> Glycolate + Orthophosphate (R01334, EC 3.1.3.18). Catalysed by phosphoglycolate phosphatase: pgp (589691).
3) Glycolate + Oxygen <=> Glyoxylate + Hydrogen peroxide (R00475, EC 1.1.3.15). Catalysed by (S)-2-hydroxy-acid oxidase: 100890229, 105438524, 105439393, 105446915, 115918826, 115923842, 115923843, 115924135, 115926388, 115926389, 575110, 578272, 583653, 584105, 584548, 585244, 586372, 589061, 590153, 590358, 591284, 592375, hao1 (594782), 752067.
4) Hydrogen peroxide => Oxygen. 2 Hydrogen peroxide <=> Oxygen + 2 H2O (R00009, EC 1.11.1.6). Catalysed by catalase: 100888042, 548621.
5) From the product of step 3: Glyoxylate + L-Glutamate => 2-Oxoglutarate + Glycine. Glycine + 2-Oxoglutarate <=> Glyoxylate + L-Glutamate (R00372, EC 2.6.1.44). Catalysed by alanine-glyoxylate transaminase / (R)-3-amino-2-methylpropionate-pyruvate transaminase: agxt2 (594821); alanine-glyoxylate transaminase / serine-glyoxylate transaminase / serine-pyruvate transaminase: agxt (575497).
Alternative to step 5: Glyoxylate => Glycine. L-Alanine + Glyoxylate <=> Pyruvate + Glycine (R00369, EC 2.6.1.44). Catalysed by alanine-glyoxylate transaminase / (R)-3-amino-2-methylpropionate-pyruvate transaminase: agxt2; alanine-glyoxylate transaminase / serine-glyoxylate transaminase / serine-pyruvate transaminase: agxt.
6) Glycine => L-Serine. 5,10-Methylenetetrahydrofolate + Glycine + H2O <=> Tetrahydrofolate + L-Serine (R00945, EC 2.1.2.1). Catalysed by glycine hydroxymethyltransferase: shmt1 (593509), shmt2 (754129).
7) L-Serine + Glyoxylate <=> Hydroxypyruvate + Glycine (R00588, EC 2.6.1.45). Catalysed by alanine-glyoxylate transaminase / serine-glyoxylate transaminase / serine-pyruvate transaminase: agxt.
8) Hydroxypyruvate => D-Glycerate. Reaction R01388 or R01392. No gene is listed for this step.
9) D-Glycerate => 3-Phospho-D-glycerate. Reaction R01514. No gene is listed for this step.
10) From the product of step 7: Glycine => Ammonia. Reaction R01221 (gldc, dld, amt, gcsh), as in step 4 of module M00621.

## Malonate semialdehyde pathway, propanoyl-CoA => acetyl-CoA (module M00013, partly present)
1) Propanoyl-CoA => Propenoyl-CoA. Electron-transferring flavoprotein + Propanoyl-CoA <=> Reduced electron-transferring flavoprotein + Propenoyl-CoA (R04432, EC 1.3.8.1). Catalysed by butyryl-CoA dehydrogenase: acads (579817). Alternatively: Propanoyl-CoA + Oxygen <=> Propenoyl-CoA + Hydrogen peroxide (R12356, EC 1.3.3.6). Catalysed by acyl-CoA oxidase: acox1 (578168), 580036, 580903, 580963.
2) Propenoyl-CoA => 3-Hydroxypropionyl-CoA. 3-Hydroxypropionyl-CoA <=> Propenoyl-CoA + H2O (R03045, EC 4.2.1.17). Catalysed by enoyl-CoA hydratase: echs1 (575690).
3) 3-Hydroxypropionyl-CoA => 3-Hydroxypropanoate. 3-Hydroxypropanoate + CoA <=> 3-Hydroxypropionyl-CoA + H2O (R03158, EC 3.1.2.4). Catalysed by 3-hydroxyisobutyryl-CoA hydrolase: hibch (586315).
4) 3-Hydroxypropanoate => 3-Oxopropanoate. Reaction R01608. No gene is listed for this step.
5) 3-Oxopropanoate => Acetyl-CoA. 3-Oxopropanoate + CoA + NAD+ <=> Acetyl-CoA + CO2 + NADH + H+ (R00705, EC 1.2.1.18, 1.2.1.27). Catalysed by malonate-semialdehyde dehydrogenase (acetylating) / methylmalonate-semialdehyde dehydrogenase: aldh6a1 (578337). Alternatively: 3-Oxopropanoate + CoA + NADP+ <=> Acetyl-CoA + CO2 + NADPH + H+ (R00706, EC 1.2.1.18). Catalysed by malonate-semialdehyde dehydrogenase (acetylating) / methylmalonate-semialdehyde dehydrogenase: aldh6a1.

## Further reactions
Crotonoyl-CoA <=> (S)-3-Hydroxybutanoyl-CoA. (S)-3-Hydroxybutanoyl-CoA <=> Crotonoyl-CoA + H2O (R03026, EC 4.2.1.17). Catalysed by enoyl-CoA hydratase: echs1.
Acetoacetyl-CoA <=> Acetyl-CoA. 2 Acetyl-CoA <=> CoA + Acetoacetyl-CoA (R00238, EC 2.3.1.9). Catalysed by acetyl-CoA C-acetyltransferase: 115927929, 115928354, 579089, acat1 (584928), 763037.
(2S)-Ethylmalonyl-CoA <=> (2R)-Ethylmalonyl-CoA (R09979, EC 5.1.99.1). Catalysed by methylmalonyl-CoA/ethylmalonyl-CoA epimerase: mcee.
Pyruvate => Oxaloacetate. ATP + Pyruvate + HCO3- <=> ADP + Orthophosphate + Oxaloacetate (R00344, EC 6.4.1.1). Catalysed by pyruvate carboxylase: pc (574782).
D-Glycerate => 2-Phospho-D-glycerate. D-Glycerate + ATP <=> 2-Phospho-D-glycerate + ADP (R08572, EC 2.7.1.165). Catalysed by glycerate 2-kinase: glyctk (585085).
Oxaloacetate <=> L-Aspartate. L-Aspartate + 2-Oxoglutarate <=> Oxaloacetate + L-Glutamate (R00355, EC 2.6.1.1). Catalysed by aspartate aminotransferase, cytoplasmic: got1 (589279); aspartate aminotransferase, mitochondrial: got2 (592180).
Pyruvate <=> L-Alanine. L-Alanine + 2-Oxoglutarate <=> Pyruvate + L-Glutamate (R00258, EC 2.6.1.2). Catalysed by alanine transaminase: 580780.
Acetate => Acetyl-CoA. ATP + Acetate + CoA <=> AMP + Diphosphate + Acetyl-CoA (R00235, EC 6.2.1.1). Catalysed by acetyl-CoA synthetase: 115918532, acss1 (585742), 592086.
Glycerone => Glycerone phosphate. ATP + Glycerone <=> ADP + Glycerone phosphate (R01011, EC 2.7.1.29). Catalysed by triose/dihydroxyacetone kinase / FAD-AMP lyase (cyclizing): 105440390, 575781.
(S)-Malate <=> Pyruvate + CO2. (S)-Malate + NADP+ <=> Pyruvate + CO2 + NADPH + H+ (R00216, EC 1.1.1.40). Catalysed by malate dehydrogenase (oxaloacetate-decarboxylating)(NADP+): 575178.
O-Acetyl-L-serine + Hydrogen sulfide => L-Cysteine. O-Acetyl-L-serine + Hydrogen sulfide <=> L-Cysteine + Acetate (R00897, EC 2.5.1.47). Catalysed by cysteine synthase: 587322.
D-Ribose 5-phosphate <=> 5-Phospho-alpha-D-ribose 1-diphosphate. ATP + D-Ribose 5-phosphate <=> AMP + 5-Phospho-alpha-D-ribose 1-diphosphate (R01049, EC 2.7.6.1). Catalysed by ribose-phosphate pyrophosphokinase: 585120.
2-Oxoglutarate <=> L-Glutamate. L-Glutamate + NADP+ + H2O <=> 2-Oxoglutarate + Ammonia + NADPH + H+ (R00248, EC 1.4.1.3). Catalysed by glutamate dehydrogenase (NAD(P)+): 584300.
Pyruvate => Acetyl-CoA. Pyruvate + CoA + NAD+ <=> Acetyl-CoA + CO2 + NADH + H+ (R00209, EC 1.2.1.104). Catalysed by pyruvate dehydrogenase E1 component subunit alpha: 752050; pyruvate dehydrogenase E1 component subunit beta: pdhb (100891958); dihydrolipoyl dehydrogenase: dld; pyruvate dehydrogenase E2 component (dihydrolipoyllysine-residue acetyltransferase): dlat (576867).
Butanoyl-CoA => Crotonoyl-CoA. Butanoyl-CoA + FAD <=> FADH2 + Crotonoyl-CoA (R01175, EC 1.3.3.6, 1.3.8.1). Catalysed by acyl-CoA oxidase: acox1, 580036, 580903, 580963; butyryl-CoA dehydrogenase: acads.
2-Oxoglutarate => Succinyl-CoA. 2-Oxoglutarate + CoA + NAD+ <=> Succinyl-CoA + CO2 + NADH + H+ (R08549, EC 1.2.1.105). Catalysed by 2-oxoglutarate dehydrogenase E1 component: 587800; dihydrolipoyl dehydrogenase: dld; 2-oxoglutarate dehydrogenase E2 component (dihydrolipoamide succinyltransferase): dlst.
alpha-D-Glucose 6-phosphate <=> beta-D-Fructose 6-phosphate (R02740, EC 5.3.1.9). Catalysed by glucose-6-phosphate isomerase: 762939, 764863.
L-Serine => Ammonia + Pyruvate. L-Serine <=> Pyruvate + Ammonia (R00220, EC 4.3.1.17, 4.3.1.19). Catalysed by threonine dehydratase: 115918011, 583271; L-serine/L-threonine ammonia-lyase: 594261.
Ammonia => Carbamoyl phosphate. 2 ATP + Ammonia + CO2 + H2O <=> 2 ADP + Orthophosphate + Carbamoyl phosphate (R00149, EC 6.3.4.16). Catalysed by carbamoyl-phosphate synthase (ammonia): cps1 (584369).
D-Gluconic acid => 6-Phospho-D-gluconate. ATP + D-Gluconic acid <=> ADP + 6-Phospho-D-gluconate (R01737, EC 2.7.1.12). Catalysed by gluconokinase: 100893966.
Formaldehyde => Formate. S-Formylglutathione + H2O <=> Formate + Glutathione (R00527, EC 3.1.2.12). Catalysed by S-formylglutathione hydrolase: esd (762632).
Formaldehyde => Formate. S-(Hydroxymethyl)glutathione + NAD+ <=> S-Formylglutathione + NADH + H+ (R06983, EC 1.1.1.284). Catalysed by S-(hydroxymethyl)glutathione dehydrogenase / alcohol dehydrogenase: adh5 (579220).
D-Glucono-1,5-lactone => D-Gluconic acid. D-Glucono-1,5-lactone + H2O <=> D-Gluconic acid (R01519, EC 3.1.1.17). Catalysed by gluconolactonase: 575038, 754557.

## Modules complete in this genome
Serine biosynthesis, glycerate-3P => serine (M00020)
Citrate cycle, first carbon oxidation, oxaloacetate => 2-oxoglutarate (M00010)
Citrate cycle, second carbon oxidation, 2-oxoglutarate => oxaloacetate (M00011)
Glycolysis, core module involving three-carbon compounds (M00002)
Pentose phosphate pathway (Pentose phosphate cycle) (M00004)
PRPP biosynthesis, ribose-5P => PRPP (M00005)
Pentose phosphate pathway, oxidative phase, glucose-6P => ribulose-5P (M00006)
Glycolysis (Embden-Meyerhof pathway), glucose => pyruvate (M00001)
Pentose phosphate pathway, non-oxidative phase, fructose-6P => ribose-5P (M00007)
Citrate cycle (TCA cycle, Krebs cycle) (M00009)
Propanoyl-CoA metabolism, propanoyl-CoA => succinyl-CoA (M00741)
Glycine cleavage system (M00621)
Pyruvate oxidation, pyruvate => acetyl-CoA (M00307)
